Transport reactions in Homo sapiens (part 21 of 21)
Subsystem of blankName (saracardoso/Metabolic_Models), a genome-scale metabolic model of Homo sapiens. It holds 4034 reactions and 586 genes.

3916. Transport of Sphingomyelin (D18:1/18:0) (MAR11636)
   Sm (D18:1/18:0), Sphingomyelin [cytosol] -> Sm (D18:1/18:0), Sphingomyelin [extracellular] Closed in the default model.

3917. Transport of Sphingomyelin (D18:1/18:0), Vescicular (MAR11709)
   Sm (D18:1/18:0), Sphingomyelin [extracellular] -> Sm (D18:1/18:0), Sphingomyelin [cytosol]
   Evidence: PMID 11581500, 10856719

3918. Transport of Sphingomyelin (D18:1/18:0), Active (MAR11708), EC 3.6.3.44
   ATP [cytosol] + H2O [cytosol] + Sm (D18:1/18:0), Sphingomyelin [cytosol] -> ADP [cytosol] + H+ [cytosol] + Pi [cytosol] + Sm (D18:1/18:0), Sphingomyelin [extracellular]
   Genes: ABCB1 or ABCC1

3919. Transport of Sphingomyelin (D18:1/18:1) (MAR11637)
   Sm (D18:1/18:1), Sphingomyelin [cytosol] -> Sm (D18:1/18:1), Sphingomyelin [extracellular] Closed in the default model.

3920. Transport of Sphingomyelin (D18:1/18:1), Vescicular (MAR11711)
   Sm (D18:1/18:1), Sphingomyelin [extracellular] -> Sm (D18:1/18:1), Sphingomyelin [cytosol]
   Evidence: PMID 11581500, 10856719

3921. Transport of Sphingomyelin (D18:1/18:1), Active (MAR11710), EC 3.6.3.44
   ATP [cytosol] + H2O [cytosol] + Sm (D18:1/18:1), Sphingomyelin [cytosol] -> ADP [cytosol] + H+ [cytosol] + Pi [cytosol] + Sm (D18:1/18:1), Sphingomyelin [extracellular]
   Genes: ABCB1 or ABCC1

3922. Transport of Sphingomyelin (D18:1/20:0) (MAR11638)
   Sm (D18:1/20:0), Sphingomyelin [cytosol] -> Sm (D18:1/20:0), Sphingomyelin [extracellular] Closed in the default model.

3923. Transport of Sphingomyelin (D18:1/20:0), Vescicular (MAR11713)
   Sm (D18:1/20:0), Sphingomyelin [extracellular] -> Sm (D18:1/20:0), Sphingomyelin [cytosol]
   Evidence: PMID 11581500, 10856719

3924. Transport of Sphingomyelin (D18:1/20:0), Active (MAR11712), EC 3.6.3.44
   ATP [cytosol] + H2O [cytosol] + Sm (D18:1/20:0), Sphingomyelin [cytosol] -> ADP [cytosol] + H+ [cytosol] + Pi [cytosol] + Sm (D18:1/20:0), Sphingomyelin [extracellular]
   Genes: ABCB1 or ABCC1

3925. Transport of Sphingomyelin (D18:1/20:1) (MAR11639)
   Sm (D18:1/20:1), Sphingomyelin [cytosol] -> Sm (D18:1/20:1), Sphingomyelin [extracellular] Closed in the default model.

3926. Transport of Sphingomyelin (D18:1/20:1), Vescicular (MAR11715)
   Sm (D18:1/20:1), Sphingomyelin [extracellular] -> Sm (D18:1/20:1), Sphingomyelin [cytosol]
   Evidence: PMID 11581500, 10856719

3927. Transport of Sphingomyelin (D18:1/20:1), Active (MAR11714), EC 3.6.3.44
   ATP [cytosol] + H2O [cytosol] + Sm (D18:1/20:1), Sphingomyelin [cytosol] -> ADP [cytosol] + H+ [cytosol] + Pi [cytosol] + Sm (D18:1/20:1), Sphingomyelin [extracellular]
   Genes: ABCB1 or ABCC1

3928. Transport of Sphingomyelin (D18:1/21:0) (MAR11640)
   Sm (D18:1/21:0), Sphingomyelin [cytosol] -> Sm (D18:1/21:0), Sphingomyelin [extracellular] Closed in the default model.

3929. Transport of Sphingomyelin (D18:1/21:0), Vescicular (MAR11717)
   Sm (D18:1/21:0), Sphingomyelin [extracellular] -> Sm (D18:1/21:0), Sphingomyelin [cytosol]
   Evidence: PMID 11581500, 10856719

3930. Transport of Sphingomyelin (D18:1/21:0), Active (MAR11716), EC 3.6.3.44
   ATP [cytosol] + H2O [cytosol] + Sm (D18:1/21:0), Sphingomyelin [cytosol] -> ADP [cytosol] + H+ [cytosol] + Pi [cytosol] + Sm (D18:1/21:0), Sphingomyelin [extracellular]
   Genes: ABCB1 or ABCC1

3931. Transport of Sphingomyelin (D18:1/22:0) (MAR11641)
   Sm (D18:1/22:0), Sphingomyelin [cytosol] -> Sm (D18:1/22:0), Sphingomyelin [extracellular] Closed in the default model.

3932. Transport of Sphingomyelin (D18:1/22:0), Vescicular Transport (MAR11719)
   Sm (D18:1/22:0), Sphingomyelin [extracellular] -> Sm (D18:1/22:0), Sphingomyelin [cytosol]
   Evidence: PMID 11581500, 10856719

3933. Transport of Sphingomyelin (D18:1/22:0), Active Transport (MAR11718), EC 3.6.3.44
   ATP [cytosol] + H2O [cytosol] + Sm (D18:1/22:0), Sphingomyelin [cytosol] -> ADP [cytosol] + H+ [cytosol] + Pi [cytosol] + Sm (D18:1/22:0), Sphingomyelin [extracellular]
   Genes: ABCB1 or ABCC1

3934. Transport of Sphingomyelin (D18:1/22:1) (MAR11642), EC 2.3.1.13
   Sm (D18:1/22:1), Sphingomyelin [cytosol] -> Sm (D18:1/22:1), Sphingomyelin [extracellular] Closed in the default model.

3935. Transport of Sphingomyelin (D18:1/22:1), Vescicular (MAR11721)
   Sm (D18:1/22:1), Sphingomyelin [extracellular] -> Sm (D18:1/22:1), Sphingomyelin [cytosol]
   Evidence: PMID 11581500, 10856719

3936. Transport of Sphingomyelin (D18:1/22:1), Active (MAR11720), EC 3.6.3.44
   ATP [cytosol] + H2O [cytosol] + Sm (D18:1/22:1), Sphingomyelin [cytosol] -> ADP [cytosol] + H+ [cytosol] + Pi [cytosol] + Sm (D18:1/22:1), Sphingomyelin [extracellular]
   Genes: ABCB1 or ABCC1

3937. Transport of Sphingomyelin (D18:1/23:0) (MAR11643)
   Sm (D18:1/23:0), Sphingomyelin [cytosol] -> Sm (D18:1/23:0), Sphingomyelin [extracellular] Closed in the default model.

3938. Transport of Sphingomyelin (D18:1/23:0), Vescicular (MAR11723)
   Sm (D18:1/23:0), Sphingomyelin [extracellular] -> Sm (D18:1/23:0), Sphingomyelin [cytosol]
   Evidence: PMID 11581500, 10856719

3939. Transport of Sphingomyelin (D18:1/23:0), Active (MAR11722), EC 3.6.3.44
   ATP [cytosol] + H2O [cytosol] + Sm (D18:1/23:0), Sphingomyelin [cytosol] -> ADP [cytosol] + H+ [cytosol] + Pi [cytosol] + Sm (D18:1/23:0), Sphingomyelin [extracellular]
   Genes: ABCB1 or ABCC1

3940. Transport of Sphingomyelin (D18:0/24:0) (MAR11644)
   Sm (D18:0/24:0), Sphingomyelin [cytosol] -> Sm (D18:0/24:0), Sphingomyelin [extracellular] Closed in the default model.

3941. Transport of Sphingomyelin (D18:0/24:0), Vescicular Transport (MAR11725)
   Sm (D18:0/24:0), Sphingomyelin [extracellular] -> Sm (D18:0/24:0), Sphingomyelin [cytosol]
   Evidence: PMID 11581500, 10856719

3942. Transport of Sphingomyelin (D18:0/24:0), Active Transport (MAR11724), EC 3.6.3.44
   ATP [cytosol] + H2O [cytosol] + Sm (D18:0/24:0), Sphingomyelin [cytosol] -> ADP [cytosol] + H+ [cytosol] + Pi [cytosol] + Sm (D18:0/24:0), Sphingomyelin [extracellular]
   Genes: ABCB1 or ABCC1

3943. Transport of Sphingomyelin (D18:0/25:0) (MAR11645)
   Sm (D18:0/25:0), Sphingomyelin [cytosol] -> Sm (D18:0/25:0), Sphingomyelin [extracellular] Closed in the default model.

3944. Transport of Sphingomyelin (D18:0/25:0), Vescicular Transport (MAR11727)
   Sm (D18:0/25:0), Sphingomyelin [extracellular] -> Sm (D18:0/25:0), Sphingomyelin [cytosol]
   Evidence: PMID 11581500, 10856719

3945. Transport of Sphingomyelin (D18:0/25:0), Active Transport (MAR11726), EC 3.6.3.44
   ATP [cytosol] + H2O [cytosol] + Sm (D18:0/25:0), Sphingomyelin [cytosol] -> ADP [cytosol] + H+ [cytosol] + Pi [cytosol] + Sm (D18:0/25:0), Sphingomyelin [extracellular]
   Genes: ABCB1 or ABCC1

3946. Transport of 2-Hydroxy-Isocaproate, Extracellular, Uptake (MAR11728), EC 3.6.3.44
   2-Hydroxy-Isocaproate [extracellular] -> 2-Hydroxy-Isocaproate [cytosol] Closed in the default model.

3947. Transport of 2-Hydroxy-Isocaproate, Extracellular, Secretion (MAR11729)
   2-Hydroxy-Isocaproate [cytosol] -> 2-Hydroxy-Isocaproate [extracellular] Closed in the default model.

3948. Facilitated Diffusion via Aquaporin into Extracellular Space (MAR11775), EC 3.6.3.44
   methylamine [cytosol] <-> methylamine [extracellular]
   Genes: AQP8
   Evidence: PMID 15948717

3949. Transport via Proton Antiport (Ammonium Transporter Rh Type C Or Type B) into Extracellular Space (MAR11803)
   H+ [cytosol] + methylamine [extracellular] -> H+ [extracellular] + methylamine [cytosol]
   Genes: RHBG or RHCG Closed in the default model.

3950. Uptake via Octn2 Transporter into Extracellular Space (MAR11808)
   Na+ [extracellular] + hexadecenoylcarnitine(9) [extracellular] -> hexadecenoylcarnitine(9) [cytosol] + Na+ [cytosol]
   Genes: SLC1A5 or SLC22A5
   Evidence: PMID 9685390, 11306651 Closed in the default model.

3951. Passive Diffusion into Extracellular Space (MAR11948)
   hexadecenoylcarnitine(9) [cytosol] <-> hexadecenoylcarnitine(9) [extracellular]
   Evidence: PMID 26037250

3952. Transport As Vitamin D (MAR11815)
   calcitriol [extracellular] -> calcitriol [cytosol]
   Genes: NPC1L1 or SCARB1 or CD36

3953. Assumed Passive Diffusion into Extracellular Space (MAR11964)
   calcitriol [cytosol] -> calcitriol [extracellular] Closed in the default model.

3954. Transport of Apo B, Extracellular (MAR11986)
   apoB100 [cytosol] -> apoB100 [extracellular] Closed in the default model.

3955. Transport of Apo B, Extracellular (MAR11988)
   apoB100 [extracellular] -> apoB100 [cytosol] Closed in the default model.

3956. Transport of Apo C1, Extracellular (MAR11989)
   apoC1 [cytosol] -> apoC1 [extracellular] Closed in the default model.

3957. Transport of Apo C1, Extracellular (MAR11991)
   apoC1 [extracellular] -> apoC1 [cytosol] Closed in the default model.

3958. Transport of Apo C2, Extracellular (MAR11992)
   apoC2 [cytosol] -> apoC2 [extracellular] Closed in the default model.

3959. Transport of Apo C2, Extracellular (MAR11994)
   apoC2 [extracellular] -> apoC2 [cytosol] Closed in the default model.

3960. Transport of Apo C3, Extracellular (MAR11995)
   apoC3 [cytosol] -> apoC3 [extracellular] Closed in the default model.

3961. Transport of Apo C3, Extracellular (MAR11997)
   apoC3 [extracellular] -> apoC3 [cytosol] Closed in the default model.

3962. Transport of Apo E, Extracellular (MAR11998)
   apoE [cytosol] -> apoE [extracellular] Closed in the default model.

3963. Transport of Apo E, Extracellular (MAR12000)
   apoE [extracellular] -> apoE [cytosol] Closed in the default model.

3964. 12-Dehydrocholic acid ABC bile acid transporter (MAR12142)
   ATP [cytosol] + H2O [cytosol] + 12-Dehydrocholic acid; 12-Oxodeoxycholic acid; 12oxo-3alpha,7alpha-Dihydroxy-5beta-cholan-24-oic acid [cytosol] -> ADP [cytosol] + H+ [cytosol] + Pi [cytosol] + 12-Dehydrocholic acid; 12-Oxodeoxycholic acid; 12oxo-3alpha,7alpha-Dihydroxy-5beta-cholan-24-oic acid [extracellular]
   Genes: ABCC2 or ABCB11 or ABCC3 or ABCC4
   Evidence: PMID 25210150, 26579438, 23506869 Closed in the default model.

3965. 12-Dehydrocholic acid transport via bicarbonate countertransport (MAR12143)
   HCO3- [cytosol] + 12-Dehydrocholic acid; 12-Oxodeoxycholic acid; 12oxo-3alpha,7alpha-Dihydroxy-5beta-cholan-24-oic acid [extracellular] -> HCO3- [extracellular] + 12-Dehydrocholic acid; 12-Oxodeoxycholic acid; 12oxo-3alpha,7alpha-Dihydroxy-5beta-cholan-24-oic acid [cytosol]
   Genes: SLCO1B3 or SLCO1B1 or SLC51A or SLC51B
   Evidence: PMID 25210150, 26579438 Closed in the default model.

3966. 12-Dehydrocholic acid transport via sodium cotransport (MAR12144)
   2 Na+ [extracellular] + 12-Dehydrocholic acid; 12-Oxodeoxycholic acid; 12oxo-3alpha,7alpha-Dihydroxy-5beta-cholan-24-oic acid [extracellular] -> 2 Na+ [cytosol] + 12-Dehydrocholic acid; 12-Oxodeoxycholic acid; 12oxo-3alpha,7alpha-Dihydroxy-5beta-cholan-24-oic acid [cytosol]
   Genes: SLC10A1 or SLC10A2
   Evidence: PMID 25210150, 26579438 Closed in the default model.

3967. 3-Dehydrochenodeoxycholic acid ABC bile acid transporter (MAR12147)
   ATP [cytosol] + H2O [cytosol] + 3-Dehydrochenodeoxychollyc acid; 7oxo-3alpha-hydroxy-5beta-cholan-24-oic acid [cytosol] -> ADP [cytosol] + H+ [cytosol] + Pi [cytosol] + 3-Dehydrochenodeoxychollyc acid; 7oxo-3alpha-hydroxy-5beta-cholan-24-oic acid [extracellular]
   Genes: ABCC2 or ABCB11 or ABCC3 or ABCC4
   Evidence: PMID 25210150, 26579438, 23506869 Closed in the default model.

3968. 3-Dehydrochenodeoxycholic acid transport via bicarbonate countertransport (MAR12148)
   HCO3- [cytosol] + 3-Dehydrochenodeoxychollyc acid; 7oxo-3alpha-hydroxy-5beta-cholan-24-oic acid [extracellular] -> HCO3- [extracellular] + 3-Dehydrochenodeoxychollyc acid; 7oxo-3alpha-hydroxy-5beta-cholan-24-oic acid [cytosol]
   Genes: SLCO1B3 or SLCO1B1 or SLC51A or SLC51B
   Evidence: PMID 25210150, 26579438 Closed in the default model.

3969. 3-Dehydrochenodeoxycholic acid transport via sodium cotransport (MAR12149)
   2 Na+ [extracellular] + 3-Dehydrochenodeoxychollyc acid; 7oxo-3alpha-hydroxy-5beta-cholan-24-oic acid [extracellular] -> 2 Na+ [cytosol] + 3-Dehydrochenodeoxychollyc acid; 7oxo-3alpha-hydroxy-5beta-cholan-24-oic acid [cytosol]
   Genes: SLC10A1 or SLC10A2
   Evidence: PMID 25210150, 26579438 Closed in the default model.

3970. 3-Dehydrocholic acid  ABC bile acid transporter (MAR12150)
   ATP [cytosol] + H2O [cytosol] + 3-Dehydrocholic acid; 3oxo-7alpha,12alpha-Dihydroxy-5beta-cholan-24-oic acid [cytosol] -> ADP [cytosol] + H+ [cytosol] + Pi [cytosol] + 3-Dehydrocholic acid; 3oxo-7alpha,12alpha-Dihydroxy-5beta-cholan-24-oic acid [extracellular]
   Genes: ABCC2 or ABCB11 or ABCC3 or ABCC4
   Evidence: PMID 25210150, 26579438, 23506869 Closed in the default model.

3971. 3-Dehydrocholic acid  transport via bicarbonate countertransport (MAR12151)
   HCO3- [cytosol] + 3-Dehydrocholic acid; 3oxo-7alpha,12alpha-Dihydroxy-5beta-cholan-24-oic acid [extracellular] -> HCO3- [extracellular] + 3-Dehydrocholic acid; 3oxo-7alpha,12alpha-Dihydroxy-5beta-cholan-24-oic acid [cytosol]
   Genes: SLCO1B3 or SLCO1B1 or SLC51A or SLC51B
   Evidence: PMID 25210150, 26579438 Closed in the default model.

3972. 3-Dehydrocholic acid  transport via sodium cotransport (MAR12152)
   2 Na+ [extracellular] + 3-Dehydrocholic acid; 3oxo-7alpha,12alpha-Dihydroxy-5beta-cholan-24-oic acid [extracellular] -> 2 Na+ [cytosol] + 3-Dehydrocholic acid; 3oxo-7alpha,12alpha-Dihydroxy-5beta-cholan-24-oic acid [cytosol]
   Genes: SLC10A1 or SLC10A2
   Evidence: PMID 25210150, 26579438 Closed in the default model.

3973. 3-dehydro-deoxycholic acid ABC bile acid transporter (MAR12153)
   ATP [cytosol] + H2O [cytosol] + 3-dehydro-Deoxycholate [cytosol] -> ADP [cytosol] + H+ [cytosol] + Pi [cytosol] + 3-dehydro-Deoxycholate [extracellular]
   Genes: ABCC2 or ABCB11 or ABCC3
   Evidence: PMID 25210150, 26579438 Closed in the default model.

3974. 3-dehydro-deoxycholic acid transport via bicarbonate countertransport (MAR12155)
   HCO3- [cytosol] + 3-dehydro-Deoxycholate [extracellular] -> HCO3- [extracellular] + 3-dehydro-Deoxycholate [cytosol]
   Genes: SLCO1B3 or SLCO1B1 or SLC51A or SLC51B
   Evidence: PMID 25210150, 26579438 Closed in the default model.

3975. 3-dehydro-deoxycholic acid transport via sodium cotransport (MAR12156)
   2 Na+ [extracellular] + 3-dehydro-Deoxycholate [extracellular] -> 2 Na+ [cytosol] + 3-dehydro-Deoxycholate [cytosol]
   Genes: SLC10A1 or SLC10A2
   Evidence: PMID 25210150, 26579438 Closed in the default model.

3976. 3-dehydro-lithocholic acid ABC bile acid transporter (MAR12157)
   ATP [cytosol] + H2O [cytosol] + 3-dehydro-Lithocholate [cytosol] -> ADP [cytosol] + H+ [cytosol] + Pi [cytosol] + 3-dehydro-Lithocholate [extracellular]
   Genes: ABCC2 or ABCB11 or ABCC3
   Evidence: PMID 25210150, 26579438 Closed in the default model.

3977. 3-dehydro-lithocholic acid transport via bicarbonate countertransport (MAR12159)
   HCO3- [cytosol] + 3-dehydro-Lithocholate [extracellular] -> HCO3- [extracellular] + 3-dehydro-Lithocholate [cytosol]
   Genes: SLCO1B3 or SLCO1B1 or SLC51A or SLC51B
   Evidence: PMID 25210150, 26579438 Closed in the default model.

3978. 3-dehydro-lithocholic acid transport via sodium cotransport (MAR12160)
   2 Na+ [extracellular] + 3-dehydro-Lithocholate [extracellular] -> 2 Na+ [cytosol] + 3-dehydro-Lithocholate [cytosol]
   Genes: SLC10A1 or SLC10A2
   Evidence: PMID 25210150, 26579438 Closed in the default model.

3979. 7-Dehydrochenodeoxycholic acid ABC bile acid transporter (MAR12161)
   ATP [cytosol] + H2O [cytosol] + 7-Dehydrochenodeoxycholic acid; 7oxo-3alpha-hydroxy-5beta-cholan-24-oic acid [cytosol] -> ADP [cytosol] + H+ [cytosol] + Pi [cytosol] + 7-Dehydrochenodeoxycholic acid; 7oxo-3alpha-hydroxy-5beta-cholan-24-oic acid [extracellular]
   Genes: ABCC2 or ABCB11 or ABCC3 or ABCC4
   Evidence: PMID 25210150, 26579438, 23506869 Closed in the default model.

3980. 7-Dehydrochenodeoxycholic acid transport via bicarbonate countertransport (MAR12162)
   HCO3- [cytosol] + 7-Dehydrochenodeoxycholic acid; 7oxo-3alpha-hydroxy-5beta-cholan-24-oic acid [extracellular] -> HCO3- [extracellular] + 7-Dehydrochenodeoxycholic acid; 7oxo-3alpha-hydroxy-5beta-cholan-24-oic acid [cytosol]
   Genes: SLCO1B3 or SLCO1B1 or SLC51A or SLC51B
   Evidence: PMID 25210150, 26579438 Closed in the default model.

3981. 7-Dehydrochenodeoxycholic acid transport via sodium cotransport (MAR12163)
   2 Na+ [extracellular] + 7-Dehydrochenodeoxycholic acid; 7oxo-3alpha-hydroxy-5beta-cholan-24-oic acid [extracellular] -> 2 Na+ [cytosol] + 7-Dehydrochenodeoxycholic acid; 7oxo-3alpha-hydroxy-5beta-cholan-24-oic acid [cytosol]
   Genes: SLC10A1 or SLC10A2
   Evidence: PMID 25210150, 26579438 Closed in the default model.

3982. 7-Dehydrocholic acid ABC bile acid transporter (MAR12164)
   ATP [cytosol] + H2O [cytosol] + 7-Dehydrocholic acid; 7-Oxodeoxycholic acid; 7oxo-3alpha,12alpha-Dihydroxy-5beta-cholan-24-oic acid [cytosol] -> ADP [cytosol] + H+ [cytosol] + Pi [cytosol] + 7-Dehydrocholic acid; 7-Oxodeoxycholic acid; 7oxo-3alpha,12alpha-Dihydroxy-5beta-cholan-24-oic acid [extracellular]
   Genes: ABCC2 or ABCB11 or ABCC3 or ABCC4
   Evidence: PMID 25210150, 26579438, 23506869 Closed in the default model.

3983. 7-Dehydrocholic acid transport via bicarbonate countertransport (MAR12165)
   HCO3- [cytosol] + 7-Dehydrocholic acid; 7-Oxodeoxycholic acid; 7oxo-3alpha,12alpha-Dihydroxy-5beta-cholan-24-oic acid [extracellular] -> HCO3- [extracellular] + 7-Dehydrocholic acid; 7-Oxodeoxycholic acid; 7oxo-3alpha,12alpha-Dihydroxy-5beta-cholan-24-oic acid [cytosol]
   Genes: SLCO1B3 or SLCO1B1 or SLC51A or SLC51B
   Evidence: PMID 25210150, 26579438 Closed in the default model.

3984. 7-Dehydrocholic acid transport via sodium cotransport (MAR12166)
   2 Na+ [extracellular] + 7-Dehydrocholic acid; 7-Oxodeoxycholic acid; 7oxo-3alpha,12alpha-Dihydroxy-5beta-cholan-24-oic acid [extracellular] -> 2 Na+ [cytosol] + 7-Dehydrocholic acid; 7-Oxodeoxycholic acid; 7oxo-3alpha,12alpha-Dihydroxy-5beta-cholan-24-oic acid [cytosol]
   Genes: SLC10A1 or SLC10A2
   Evidence: PMID 25210150, 26579438 Closed in the default model.

3985. Cholic acid 3-sulfate ABC bile acid transporter (MAR12171)
   ATP [cytosol] + H2O [cytosol] + Cholic acid 3-sulfate [cytosol] -> ADP [cytosol] + H+ [cytosol] + Pi [cytosol] + Cholic acid 3-sulfate [extracellular]
   Genes: ABCC2 or ABCC3 or ABCG2 or ABCC4
   Evidence: PMID 19131563, 25210150 Closed in the default model.

3986. Cholic acid 3-sulfate transport via bicarbonate countertransport (MAR12172)
   HCO3- [cytosol] + Cholic acid 3-sulfate [extracellular] -> HCO3- [extracellular] + Cholic acid 3-sulfate [cytosol]
   Genes: SLCO1B3 or SLCO1B1
   Evidence: PMID 19131563 Closed in the default model.

3987. Coprostanol ABC bile acid transporter (MAR12184)
   ATP [cytosol] + H2O [cytosol] + Coprostanol [cytosol] -> ADP [cytosol] + H+ [cytosol] + Pi [cytosol] + Coprostanol [extracellular]
   Genes: ABCC2 or ABCB11 or ABCC3 or ABCC4
   Evidence: PMID 25210150, 26579438, 23506869 Closed in the default model.

3988. Coprostanol transport via bicarbonate countertransport (MAR12185)
   HCO3- [cytosol] + Coprostanol [extracellular] -> HCO3- [extracellular] + Coprostanol [cytosol]
   Genes: SLCO1B3 or SLCO1B1 or SLC51A or SLC51B
   Evidence: PMID 25210150, 26579438 Closed in the default model.

3989. Coprostanol transport via sodium cotransport (MAR12186)
   2 Na+ [extracellular] + Coprostanol [extracellular] -> 2 Na+ [cytosol] + Coprostanol [cytosol]
   Genes: SLC10A1 or SLC10A2
   Evidence: PMID 25210150, 26579438 Closed in the default model.

3990. Deoxycholic acid 3-sulfate ABC bile acid transporter (MAR12195)
   ATP [cytosol] + H2O [cytosol] + Deoxycholic acid 3-sulfate [cytosol] -> ADP [cytosol] + H+ [cytosol] + Pi [cytosol] + Deoxycholic acid 3-sulfate [extracellular]
   Genes: ABCC2 or ABCC3 or ABCG2 or ABCC4
   Evidence: PMID 19131563, 25210150 Closed in the default model.

3991. Deoxycholic acid 3-sulfate transport via bicarbonate countertransport (MAR12196)
   HCO3- [cytosol] + Deoxycholic acid 3-sulfate [extracellular] -> HCO3- [extracellular] + Deoxycholic acid 3-sulfate [cytosol]
   Genes: SLCO1B3 or SLCO1B1
   Evidence: PMID 19131563 Closed in the default model.

3992. Glycocholic acid 3-sulfate ABC bile acid transporter (MAR12234)
   ATP [cytosol] + H2O [cytosol] + Glycocholic acid 3-sulfate [cytosol] -> ADP [cytosol] + H+ [cytosol] + Pi [cytosol] + Glycocholic acid 3-sulfate [extracellular]
   Genes: ABCC2 or ABCC3 or ABCG2 or ABCC4
   Evidence: PMID 19131563, 25210150 Closed in the default model.

3993. Glycocholic acid 3-sulfate transport via bicarbonate countertransport (MAR12235)
   HCO3- [cytosol] + Glycocholic acid 3-sulfate [extracellular] -> HCO3- [extracellular] + Glycocholic acid 3-sulfate [cytosol]
   Genes: SLCO1B3 or SLCO1B1
   Evidence: PMID 19131563 Closed in the default model.

3994. Glycochenodeoxycholic acid 3-sulfate ABC bile acid transporter (MAR12237)
   ATP [cytosol] + H2O [cytosol] + Glycochenodeoxycholic acid 3-sulfate [cytosol] -> ADP [cytosol] + H+ [cytosol] + Pi [cytosol] + Glycochenodeoxycholic acid 3-sulfate [extracellular]
   Genes: ABCC2 or ABCC3 or ABCG2 or ABCC4
   Evidence: PMID 19131563, 25210150 Closed in the default model.

3995. Glycochenodeoxycholic acid 3-sulfate via bicarbonate countertransport (MAR12238)
   HCO3- [cytosol] + Glycochenodeoxycholic acid 3-sulfate [extracellular] -> HCO3- [extracellular] + Glycochenodeoxycholic acid 3-sulfate [cytosol]
   Genes: SLCO1B3 or SLCO1B1
   Evidence: PMID 19131563 Closed in the default model.

3996. Glycodeoxycholic acid 3-sulfate ABC bile acid transporter (MAR12240)
   ATP [cytosol] + H2O [cytosol] + Glycodeoxycholic acid 3-sulfate [cytosol] -> ADP [cytosol] + H+ [cytosol] + Pi [cytosol] + Glycodeoxycholic acid 3-sulfate [extracellular]
   Genes: ABCC2 or ABCC3 or ABCG2 or ABCC4
   Evidence: PMID 19131563, 25210150 Closed in the default model.

3997. Glycodeoxycholic acid 3-sulfate via bicarbonate countertransport (MAR12241)
   HCO3- [cytosol] + Glycodeoxycholic acid 3-sulfate [extracellular] -> HCO3- [extracellular] + Glycodeoxycholic acid 3-sulfate [cytosol]
   Genes: SLCO1B3 or SLCO1B1
   Evidence: PMID 19131563 Closed in the default model.

3998. Glycoursodeoxycholic acid 3-sulfate ABC bile acid transporter (MAR12243)
   ATP [cytosol] + H2O [cytosol] + Glycoursodeoxycholic acid 3-sulfate [cytosol] -> ADP [cytosol] + H+ [cytosol] + Pi [cytosol] + Glycoursodeoxycholic acid 3-sulfate [extracellular]
   Genes: ABCC2 or ABCC3 or ABCG2 or ABCC4
   Evidence: PMID 19131563, 25210150 Closed in the default model.

3999. Glycoursodeoxycholic acid 3-sulfate via bicarbonate countertransport (MAR12244)
   HCO3- [cytosol] + Glycoursodeoxycholic acid 3-sulfate [extracellular] -> HCO3- [extracellular] + Glycoursodeoxycholic acid 3-sulfate [cytosol]
   Genes: SLCO1B3 or SLCO1B1
   Evidence: PMID 19131563 Closed in the default model.

4000. hyocholic acid ABC bile acid transporter (MAR12262)
   ATP [cytosol] + H2O [cytosol] + Hyocholic acid; gamma-Muricholate [cytosol] -> ADP [cytosol] + H+ [cytosol] + Pi [cytosol] + Hyocholic acid; gamma-Muricholate [extracellular]
   Genes: ABCC2 or ABCB11 or ABCC3
   Evidence: PMID 25210150, 26579438 Closed in the default model.

4001. hyocholic acid transport via bicarbonate countertransport (MAR12263)
   HCO3- [cytosol] + Hyocholic acid; gamma-Muricholate [extracellular] -> HCO3- [extracellular] + Hyocholic acid; gamma-Muricholate [cytosol]
   Genes: SLCO1B3 or SLCO1B1 or SLC51A or SLC51B
   Evidence: PMID 25210150, 26579438 Closed in the default model.

4002. Bile salt transport (hyocholic acid) (MAR12265)
   Hyocholic acid; gamma-Muricholate [cytosol] -> Hyocholic acid; gamma-Muricholate [endoplasmic reticulum]
   Evidence: PMID 15975683 Closed in the default model.

4003. hyocholic acid transport via sodium cotransport (MAR12264)
   2 Na+ [extracellular] + Hyocholic acid; gamma-Muricholate [extracellular] -> 2 Na+ [cytosol] + Hyocholic acid; gamma-Muricholate [cytosol]
   Genes: SLC10A1 or SLC10A2
   Evidence: PMID 25210150, 26579438 Closed in the default model.

4004. Isochenodeoxycholic acid ABC bile acid transporter (MAR12266)
   ATP [cytosol] + H2O [cytosol] + Isochenodeoxycholic acid; 3beta,7alpha-Dihydroxy-5beta-cholanic acid [cytosol] -> ADP [cytosol] + H+ [cytosol] + Pi [cytosol] + Isochenodeoxycholic acid; 3beta,7alpha-Dihydroxy-5beta-cholanic acid [extracellular]
   Genes: ABCC2 or ABCB11 or ABCC3 or ABCC4
   Evidence: PMID 25210150, 26579438, 23506869 Closed in the default model.

4005. Isochenodeoxycholic acid transport via bicarbonate countertransport (MAR12267)
   HCO3- [cytosol] + Isochenodeoxycholic acid; 3beta,7alpha-Dihydroxy-5beta-cholanic acid [extracellular] -> HCO3- [extracellular] + Isochenodeoxycholic acid; 3beta,7alpha-Dihydroxy-5beta-cholanic acid [cytosol]
   Genes: SLCO1B3 or SLCO1B1 or SLC51A or SLC51B
   Evidence: PMID 25210150, 26579438 Closed in the default model.

4006. Isochenodeoxycholic acid transport via sodium cotransport (MAR12268)
   2 Na+ [extracellular] + Isochenodeoxycholic acid; 3beta,7alpha-Dihydroxy-5beta-cholanic acid [extracellular] -> 2 Na+ [cytosol] + Isochenodeoxycholic acid; 3beta,7alpha-Dihydroxy-5beta-cholanic acid [cytosol]
   Genes: SLC10A1 or SLC10A2
   Evidence: PMID 25210150, 26579438 Closed in the default model.

4007. Isocholic acid ABC bile acid transporter (MAR12269)
   ATP [cytosol] + H2O [cytosol] + Isochenodeoxycholic acid; 3beta,7alpha,12alpha-Trihydroxy-5beta-cholanic acid [cytosol] -> ADP [cytosol] + H+ [cytosol] + Pi [cytosol] + Isochenodeoxycholic acid; 3beta,7alpha,12alpha-Trihydroxy-5beta-cholanic acid [extracellular]
   Genes: ABCC2 or ABCB11 or ABCC3 or ABCC4
   Evidence: PMID 25210150, 26579438, 23506869 Closed in the default model.

4008. Isocholic acid transport via bicarbonate countertransport (MAR12270)
   HCO3- [cytosol] + Isochenodeoxycholic acid; 3beta,7alpha,12alpha-Trihydroxy-5beta-cholanic acid [extracellular] -> HCO3- [extracellular] + Isochenodeoxycholic acid; 3beta,7alpha,12alpha-Trihydroxy-5beta-cholanic acid [cytosol]
   Genes: SLCO1B3 or SLCO1B1 or SLC51A or SLC51B
   Evidence: PMID 25210150, 26579438 Closed in the default model.

4009. Isocholic acid transport via sodium cotransport (MAR12271)
   2 Na+ [extracellular] + Isochenodeoxycholic acid; 3beta,7alpha,12alpha-Trihydroxy-5beta-cholanic acid [extracellular] -> 2 Na+ [cytosol] + Isochenodeoxycholic acid; 3beta,7alpha,12alpha-Trihydroxy-5beta-cholanic acid [cytosol]
   Genes: SLC10A1 or SLC10A2
   Evidence: PMID 25210150, 26579438 Closed in the default model.

4010. Lithocholic acid 3-sulfate ABC bile acid transporter (MAR12280)
   ATP [cytosol] + H2O [cytosol] + Lithocholic acid 3-sulfate [cytosol] -> ADP [cytosol] + H+ [cytosol] + Pi [cytosol] + Lithocholic acid 3-sulfate [extracellular]
   Genes: ABCC2 or ABCC3 or ABCG2 or ABCC4
   Evidence: PMID 19131563, 25210150 Closed in the default model.

4011. Lithocholic acid 3-sulfate transport via bicarbonate countertransport (MAR12281)
   HCO3- [cytosol] + Lithocholic acid 3-sulfate [extracellular] -> HCO3- [extracellular] + Lithocholic acid 3-sulfate [cytosol]
   Genes: SLCO1B3 or SLCO1B1
   Evidence: PMID 19131563 Closed in the default model.

4012. Taurocholic acid 3-sulfate ABC bile acid transporter (MAR12284)
   ATP [cytosol] + H2O [cytosol] + Taurocholic acid 3-sulfate [cytosol] -> ADP [cytosol] + H+ [cytosol] + Pi [cytosol] + Taurocholic acid 3-sulfate [extracellular]
   Genes: ABCC2 or ABCC3 or ABCG2 or ABCC4
   Evidence: PMID 19131563, 25210150 Closed in the default model.

4013. Taurocholic acid 3-sulfate transport via bicarbonate countertransport (MAR12285)
   HCO3- [cytosol] + Taurocholic acid 3-sulfate [extracellular] -> HCO3- [extracellular] + Taurocholic acid 3-sulfate [cytosol]
   Genes: SLCO1B3 or SLCO1B1
   Evidence: PMID 19131563 Closed in the default model.

4014. Taurochenodeoxycholic acid 3-sulfate ABC bile acid transporter (MAR12287)
   ATP [cytosol] + H2O [cytosol] + Taurochenodeoxycholic acid 3-sulfate [cytosol] -> ADP [cytosol] + H+ [cytosol] + Pi [cytosol] + Taurochenodeoxycholic acid 3-sulfate [extracellular]
   Genes: ABCC2 or ABCC3 or ABCG2 or ABCC4
   Evidence: PMID 19131563, 25210150 Closed in the default model.

4015. Taurochenodeoxycholic acid 3-sulfate transport via bicarbonate countertransport (MAR12288)
   HCO3- [cytosol] + Taurochenodeoxycholic acid 3-sulfate [extracellular] -> HCO3- [extracellular] + Taurochenodeoxycholic acid 3-sulfate [cytosol]
   Genes: SLCO1B3 or SLCO1B1
   Evidence: PMID 19131563 Closed in the default model.

4016. Taurodeoxycholic acid 3-sulfate ABC bile acid transporter (MAR12291)
   ATP [cytosol] + H2O [cytosol] + Taurodeoxycholic acid 3-sulfate [cytosol] -> ADP [cytosol] + H+ [cytosol] + Pi [cytosol] + Taurodeoxycholic acid 3-sulfate [extracellular]
   Genes: ABCC2 or ABCC3 or ABCG2 or ABCC4
   Evidence: PMID 19131563, 25210150 Closed in the default model.

4017. Taurodeoxycholic acid 3-sulfate transport via bicarbonate countertransport (MAR12292)
   HCO3- [cytosol] + Taurodeoxycholic acid 3-sulfate [extracellular] -> HCO3- [extracellular] + Taurodeoxycholic acid 3-sulfate [cytosol]
   Genes: SLCO1B3 or SLCO1B1
   Evidence: PMID 19131563 Closed in the default model.

4018. taurohyocholic acid ABC bile acid transporter (MAR12294)
   ATP [cytosol] + H2O [cytosol] + Taurohyocholic acid; N-(3alpha,6alpha,7alpha-Trihydroxy-5beta-cholan-24-oyl)taurine [cytosol] -> ADP [cytosol] + H+ [cytosol] + Pi [cytosol] + Taurohyocholic acid; N-(3alpha,6alpha,7alpha-Trihydroxy-5beta-cholan-24-oyl)taurine [extracellular]
   Genes: ABCC2 or ABCB11 or ABCC3
   Evidence: PMID 25210150, 26579438 Closed in the default model.

4019. taurohyocholic acid transport via bicarbonate countertransport (MAR12295)
   HCO3- [cytosol] + Taurohyocholic acid; N-(3alpha,6alpha,7alpha-Trihydroxy-5beta-cholan-24-oyl)taurine [extracellular] -> HCO3- [extracellular] + Taurohyocholic acid; N-(3alpha,6alpha,7alpha-Trihydroxy-5beta-cholan-24-oyl)taurine [cytosol]
   Genes: SLCO1B3 or SLCO1B1 or SLC51A or SLC51B
   Evidence: PMID 25210150, 26579438 Closed in the default model.

4020. taurohyocholic acid transport via sodium cotransport (MAR12296)
   2 Na+ [extracellular] + Taurohyocholic acid; N-(3alpha,6alpha,7alpha-Trihydroxy-5beta-cholan-24-oyl)taurine [extracellular] -> 2 Na+ [cytosol] + Taurohyocholic acid; N-(3alpha,6alpha,7alpha-Trihydroxy-5beta-cholan-24-oyl)taurine [cytosol]
   Genes: SLC10A1 or SLC10A2
   Evidence: PMID 25210150, 26579438 Closed in the default model.

4021. Tauroursodeoxycholic acid 3-sulfate ABC bile acid transporter (MAR12297)
   ATP [cytosol] + H2O [cytosol] + Tauroursodeoxycholic acid 3-sulfate [cytosol] -> ADP [cytosol] + H+ [cytosol] + Pi [cytosol] + Tauroursodeoxycholic acid 3-sulfate [extracellular]
   Genes: ABCC2 or ABCC3 or ABCG2 or ABCC4
   Evidence: PMID 19131563, 25210150 Closed in the default model.

4022. Tauroursodeoxycholic acid 3-sulfate transport via bicarbonate countertransport (MAR12298)
   HCO3- [cytosol] + Tauroursodeoxycholic acid 3-sulfate [extracellular] -> HCO3- [extracellular] + Tauroursodeoxycholic acid 3-sulfate [cytosol]
   Genes: SLCO1B3 or SLCO1B1
   Evidence: PMID 19131563 Closed in the default model.

4023. Ursocholic acid ABC bile acid transporter (MAR12300)
   ATP [cytosol] + H2O [cytosol] + Ursocholic acid; 3alpha,7beta,12alpha-Trihydroxy-5beta-cholan-24-oic acid; 3alpha,7beta,12alpha-Trihydroxy-5beta-cholanic acid; 7beta-Hydroxyisocholic acid; 7-Epicholic acid [cytosol] -> ADP [cytosol] + H+ [cytosol] + Pi [cytosol] + Ursocholic acid; 3alpha,7beta,12alpha-Trihydroxy-5beta-cholan-24-oic acid; 3alpha,7beta,12alpha-Trihydroxy-5beta-cholanic acid; 7beta-Hydroxyisocholic acid; 7-Epicholic acid [extracellular]
   Genes: ABCC2 or ABCB11 or ABCC3 or ABCC4
   Evidence: PMID 25210150, 26579438, 23506869 Closed in the default model.

4024. Ursocholic acid transport via bicarbonate countertransport (MAR12301)
   HCO3- [cytosol] + Ursocholic acid; 3alpha,7beta,12alpha-Trihydroxy-5beta-cholan-24-oic acid; 3alpha,7beta,12alpha-Trihydroxy-5beta-cholanic acid; 7beta-Hydroxyisocholic acid; 7-Epicholic acid [extracellular] -> HCO3- [extracellular] + Ursocholic acid; 3alpha,7beta,12alpha-Trihydroxy-5beta-cholan-24-oic acid; 3alpha,7beta,12alpha-Trihydroxy-5beta-cholanic acid; 7beta-Hydroxyisocholic acid; 7-Epicholic acid [cytosol]
   Genes: SLCO1B3 or SLCO1B1 or SLC51A or SLC51B
   Evidence: PMID 25210150, 26579438 Closed in the default model.

4025. Ursocholic acid transport via sodium cotransport (MAR12302)
   2 Na+ [extracellular] + Ursocholic acid; 3alpha,7beta,12alpha-Trihydroxy-5beta-cholan-24-oic acid; 3alpha,7beta,12alpha-Trihydroxy-5beta-cholanic acid; 7beta-Hydroxyisocholic acid; 7-Epicholic acid [extracellular] -> 2 Na+ [cytosol] + Ursocholic acid; 3alpha,7beta,12alpha-Trihydroxy-5beta-cholan-24-oic acid; 3alpha,7beta,12alpha-Trihydroxy-5beta-cholanic acid; 7beta-Hydroxyisocholic acid; 7-Epicholic acid [cytosol]
   Genes: SLC10A1 or SLC10A2
   Evidence: PMID 25210150, 26579438 Closed in the default model.

4026. MAR10082
   ATP [cytosol] + H2O [cytosol] + omega-muricholic acid [cytosol] -> ADP [cytosol] + H+ [cytosol] + Pi [cytosol] + omega-muricholic acid [extracellular]
   Genes: ABCB11 or ABCC3
   Evidence: PMID 17404808, 19498215 Closed in the default model.

4027. MAR10118
   2 Na+ [extracellular] + omega-muricholic acid [extracellular] -> 2 Na+ [cytosol] + omega-muricholic acid [cytosol]
   Genes: SLC10A1
   Evidence: PMID 17404808, 19498215 Closed in the default model.

4028. MAR10103
   ATP [cytosol] + H2O [cytosol] + hyocholic acid [cytosol] -> ADP [cytosol] + H+ [cytosol] + Pi [cytosol] + hyocholic acid [extracellular]
   Genes: ABCB11 or ABCC3
   Evidence: PMID 17404808, 19498215 Closed in the default model.

4029. MAR10119
   2 Na+ [extracellular] + hyocholic acid [extracellular] -> 2 Na+ [cytosol] + hyocholic acid [cytosol]
   Genes: SLC10A1
   Evidence: PMID 17404808, 19498215 Closed in the default model.

4030. MAR10110
   ATP [cytosol] + H2O [cytosol] + dehydrocholic acid [cytosol] -> ADP [cytosol] + H+ [cytosol] + Pi [cytosol] + dehydrocholic acid [extracellular]
   Genes: ABCB11 or ABCC3
   Evidence: PMID 17404808, 19498215 Closed in the default model.

4031. MAR10120
   2 Na+ [extracellular] + dehydrocholic acid [extracellular] -> 2 Na+ [cytosol] + dehydrocholic acid [cytosol]
   Genes: SLC10A1
   Evidence: PMID 17404808, 19498215 Closed in the default model.

4032. MAR10125
   ATP [cytosol] + H2O [cytosol] + tauro-hyodeoxycholic acid [cytosol] -> ADP [cytosol] + H+ [cytosol] + Pi [cytosol] + tauro-hyodeoxycholic acid [extracellular]
   Genes: ABCB11 or ABCC3
   Evidence: PMID 17404808, 19498215 Closed in the default model.

4033. MAR10127
   2 Na+ [extracellular] + tauro-hyodeoxycholic acid [extracellular] -> 2 Na+ [cytosol] + tauro-hyodeoxycholic acid [cytosol]
   Genes: SLC10A1
   Evidence: PMID 17404808, 19498215 Closed in the default model.

Boundary reactions, extracellular, both ways: lathosterol.